superpathway of branched chain amino acid biosynthesis in Acinetobacter baylyi ADP1
Subsystem of Published model iAbaylyiV4, a genome-scale metabolic model of Acinetobacter baylyi ADP1. It holds 9 reactions and 8 genes.
The model file names no subsystems; reactions are grouped by the subsystem or pathway that their identifiers have in BiGG, VMH, KEGG or MetaCyc, so a group may be only a fragment of its pathway.

1. leucine aminotransferase (BRANCHED-CHAINAMINOTRANSFERLEU-RXN)
   2-keto-4-methyl-pentanoate + l-glutamate <-> 2-oxoglutarate + l-leucine  (cytosol)
   Genes: ACIAD_RS00525 [ACIAD0112] or ACIAD_RS02725 [ACIAD0597]

2. isoleucine aminotransferase (BRANCHED-CHAINAMINOTRANSFERILEU-RXN)
   2-keto-3-methyl-valerate + l-glutamate <-> 2-oxoglutarate + l-iso-leucine  (cytosol)
   Genes: ACIAD_RS02725 [ACIAD0597]

3. acetolactate synthase (ACETOOHBUTSYN-RXN)
   2-oxobutanoate + pyruvate -> 2-aceto-2-hydroxy-butyrate + co2  (cytosol)
   Genes: (ACIAD_RS04600 [ACIAD0999] or ACIAD_RS14015 [ACIAD3104]) and ilvN [ACIAD3103]

4. ketol-acid reductoisomerase (ACETOOHBUTREDUCTOISOM-RXN)
   2-aceto-2-hydroxy-butyrate + nadph <-> 2,3-dihydroxy-3-methylvalerate + nadp  (cytosol)
   Genes: ilvC [ACIAD3102]

5. dihydroxy-acid dehydratase (DIHYDROXYMETVALDEHYDRAT-RXN)
   2,3-dihydroxy-3-methylvalerate <-> 2-keto-3-methyl-valerate + h2o  (cytosol)
   Genes: ilvD [ACIAD3636] or ilvD [ACIAD1266]

6. acetolactate synthase (ACETOLACTSYN-RXN)
   2 pyruvate -> 2-aceto-lactate + co2  (cytosol)
   Genes: (ACIAD_RS04600 [ACIAD0999] or ACIAD_RS14015 [ACIAD3104]) and ilvN [ACIAD3103]

7. ketol-acid reductoisomerase (ACETOLACTREDUCTOISOM-RXN)
   2-aceto-lactate + nadph <-> 2,3-dihydroxy-isovalerate + nadp  (cytosol)
   Genes: ilvC [ACIAD3102]

8. dihydroxy-acid dehydratase (DIHYDROXYISOVALDEHYDRAT-RXN)
   2,3-dihydroxy-isovalerate <-> 2-keto-isovalerate + h2o  (cytosol)
   Genes: ilvD [ACIAD1266] or ilvD [ACIAD3636]

9. 2-isopropylmalate synthase (2-ISOPROPYLMALATESYN-RXN)
   2-keto-isovalerate + acetyl-coa + h2o <-> 3-carboxy-3-hydroxy-isocaproate + coenzyme a  (cytosol)
   Genes: leuA [ACIAD0530]